Riboflavin metabolism in an organism or community that the file does not name
Subsystem of SRR9206212.asm1 (Gibbons-Lab/2021_microbiome_course_data), a genome-scale metabolic model of an organism or community that the file does not name. It holds 3 reactions and 4 genes.
The model file names no subsystems; reactions are grouped by the subsystem or pathway that their identifiers have in BiGG, VMH, KEGG or MetaCyc, so a group may be only a fragment of its pathway.

1. Acid phosphatase (FMN) (ACP1_FMN), EC 3.1.3.102, 3.1.3.2
   FMN C17H19N4O9P + H2O => Phosphate + Riboflavin C17H20N4O6  (cytosol)
   Genes: k79_434_25 or k79_649_7

2. GTP cyclohydrolase II (GTPCII)
   GTP + 3 H2O => 2 5 Diamino 6 hydroxy 4 5 phosphoribosylamino pyrimidine + Formate + 2 H+ + Diphosphate  (cytosol)
   Genes: k79_359_38

3. Diaminohydroxyphosphoribosylaminopyrimidine deaminase (DHPPDA)
   2 5 Diamino 6 hydroxy 4 5 phosphoribosylamino pyrimidine + H2O + H+ => 5-Amino-6-(5'-phosphoribosylamino)uracil + Ammonium  (cytosol)
   Genes: k79_359_40